One subsystem of SRR9206137.asm1 (Gibbons-Lab/2021_microbiome_course_data), a genome-scale metabolic model of an organism or community that the file does not name: 5 reactions and 3 genes.
The model file names no subsystems; reactions are grouped by the subsystem or pathway that their identifiers have in BiGG, VMH, KEGG or MetaCyc, so a group may be only a fragment of its pathway.

1. Nicotinate-mononucleotide adenylyltransferase, EC 6.3.5.1
   ATP + Deamino-NAD+ + L-Glutamine + H2O → AMP + L-Glutamate + H+ + NAD+ + Diphosphate  (cytosol)
   Genes: k141_49_39

2. Nicotinamide ribonucleotide phosphohydrolase, EC 3.1.3.-, 3.1.3.5
   H2O + NMN → Phosphate + N Ribosylnicotinamide  (cytosol)
   Genes: k141_90_15

3. Purine nucleoside phosphorylase, EC 2.4.2.1
   Phosphate + N Ribosylnicotinamide ⇌ H+ + Nicotinamide + Alpha-D-Ribose 1-phosphate  (cytosol)
   Genes: k141_56_18

4. Nucleotide phosphatase, EC 2.4.2.1
   H+ + Nicotinate + Alpha-D-Ribose 1-phosphate → Nicotinate D-ribonucleoside + Phosphate  (cytosol)
   Genes: k141_56_18

5. 5'-nucleotidase, EC 3.1.3.-, 3.1.3.5
   H2O + Nicotinate D-ribonucleotide → Nicotinate D-ribonucleoside + Phosphate  (cytosol)
   Genes: k141_90_15

Genes: k141_49_39, k141_90_15, k141_56_18

Subsystem: NAD Metabolism